Lysine degradation in Arabidopsis thaliana
Subsystem of AraGEM3 (AsaLap/PlantGEMs), a genome-scale metabolic model of Arabidopsis thaliana. It holds 14 reactions and 18 genes.

- 2 Acetyl-CoA <-> CoA_c + Acetoacetyl-CoA in the cytosol. acetyl-CoA C-acyltransferase, putative / 3-ketoacyl-CoA thiolase, putative (EC 2.3.1.16, 2.3.1.9), encoded by PKT4 [AT1G04710] or PKT3 [AT2G33150] or ACAT2 [AT5G48230] or KAT5 [AT5G48880].
- Glutaryl-CoA + Dihydrolipoamide <-> CoA_c + S-Glutaryldihydrolipoamide in the cytosol. 2-oxoacid dehydrogenase family protein (EC 2.3.1.61), encoded by AT4G26910 or AT5G55070.
- 2 Acetyl-CoA <-> CoA_m + Acetoacetyl-CoA in the mitochondrion. acetyl-CoA C-acyltransferase, putative / 3-ketoacyl-CoA thiolase, putative (EC 2.3.1.9), encoded by ACAT2 [AT5G48230].
- 2 Acetyl-CoA <-> CoA + Acetoacetyl-CoA in the plastid. acetyl-CoA C-acyltransferase, putative / 3-ketoacyl-CoA thiolase, putative (EC 2.3.1.9), encoded by ACAT2 [AT5G48230].
- 2 Acetyl-CoA <-> CoA_x + Acetoacetyl-CoA in the peroxisome. acetyl-CoA C-acyltransferase, putative / 3-ketoacyl-CoA thiolase, putative (EC 2.3.1.9), encoded by ACAT2 [AT5G48230].
- 2-Oxoadipate + Lipoamide -> S-Glutaryldihydrolipoamide + CO2_c in the cytosol. 2-oxoglutarate dehydrogenase E1 component, putative / oxoglutarate decarboxylase, putative / alpha-ketoglutaric dehydrogenase, putative (EC 1.2.4.2), encoded by AT3G55410 or AT5G65750.
- Glutaryl-CoA + Acceptor -> Crotonoyl-CoA + Reduced acceptor + CO2_c in the cytosol. short-chain acyl-CoA oxidase (EC 1.3.99.7), no gene assigned.
- Crotonoyl-CoA + H2O_x <-> (S)-3-Hydroxybutanoyl-CoA in the peroxisome. enoyl-CoA hydratase/isomerase family protein (EC 4.2.1.17), encoded by MFP2 [AT3G06860] or ECHIA [AT4G16210] or AT4G16800 or AIM1 [AT4G29010].
- 3-Hydroxy-N6,N6,N6-trimethyl-L-lysine -> 4-Trimethylammoniobutanal + Glycine_c in the cytosol. glycine hydroxymethyltransferase, putative / serine hydroxymethyltransferase, putative / serine/threonine aldolase, putative (EC 4.1.2.-), encoded by THA2 [AT3G04520] or HPL1 [AT4G15440].
- 4-Trimethylammoniobutanal + NAD+ + H2O_c -> 4-Trimethylammoniobutanoate + NADH + H+_c in the cytosol. aldehyde dehydrogenase, mitochondrial (ALDH3) (EC 1.2.1.47), no gene assigned.
- N6-(L-1,3-Dicarboxypropyl)-L-lysine + NAD+ + H2O_c <-> L-Lysine + 2-Oxoglutarate_c + NADH + H+_c in the cytosol. LKR (SACCHAROPINE DEHYDROGENASE) (EC 1.5.1.7, 1.5.1.8, 1.5.1.9), encoded by AT4G33150.
- N6-(L-1,3-Dicarboxypropyl)-L-lysine + NADP+ + H2O_c <-> L-Lysine + 2-Oxoglutarate_c + NADPH + H+_c in the cytosol. LKR (SACCHAROPINE DEHYDROGENASE) (EC 1.5.1.7, 1.5.1.8, 1.5.1.9), encoded by AT4G33150.
- N6-(L-1,3-Dicarboxypropyl)-L-lysine + NAD+ + H2O_c <-> L-Glutamate_c + L-2-Aminoadipate 6-semialdehyde + NADH + H+_c in the cytosol. LKR (SACCHAROPINE DEHYDROGENASE) (EC 1.5.1.7, 1.5.1.8, 1.5.1.9), encoded by AT4G33150.
- Protein N6,N6,N6-trimethyl-L-lysine + H2O_c -> N6,N6,N6-Trimethyl-L-lysine + Protein in the cytosol. ubiquitin thiolesterase otubain-like protein (EC 3.4.-.-), encoded by AT1G28120 or CSN5B [AT1G71230] or AT5G27430.

Genes: PKT4, PKT3, ACAT2, KAT5, AT3G55410, AT5G65750, AT4G26910, AT5G55070, MFP2, ECHIA, AT4G16800, AIM1, THA2, HPL1, AT1G28120, CSN5B, AT5G27430, AT4G33150